One subsystem of GCF_000154205.1_ASM15420v1_genomic (zimmmermann-kogadeeva-group/GEMsembler), a genome-scale metabolic model of an organism or community that the file does not name: 5 reactions and 3 genes.

1. N6-(1,2-dicarboxyethyl)AMP AMP-lyase (fumarate-forming), EC 4.3.2.2
   Adenylosuccinate ⇌ AMP + Fumarate  (cytosol)
   Genes: NZ_DS362247.1_32254_33594
   KEGG R01083; MetaNetX MNXR95493

2. 1-(5'-Phosphoribosyl)-5-amino-4-(N-succinocarboxamide)-imidazole AMP-lyase, EC 4.3.2.2
   SAICAR ⇌ H+ + Fumarate + AICAR  (cytosol)
   Genes: NZ_DS362247.1_32254_33594
   MetaNetX MNXR95494

3. 10-Formyltetrahydrofolate:5'-phosphoribosyl-5-amino-4-imidazolecarboxamide formyltransferase, EC 2.1.2.3
   10-Formyltetrahydrofolate + AICAR ⇌ Tetrahydrofolate + FAICAR  (cytosol)
   Genes: NZ_DS362245.1_70575_69073
   KEGG R04560; MetaNetX MNXR95639

4. IMP 1,2-hydrolase (decyclizing), EC 3.5.4.10
   H2O + IMP ⇌ FAICAR  (cytosol)
   Genes: NZ_DS362245.1_70575_69073
   KEGG R01127; MetaNetX MNXR100783

5. 1-(5-Phosphoribosyl)-5-amino-4-carboxyimidazole:L-aspartate ligase (ADP-forming), EC 6.3.2.6
   ATP + L-Aspartate + 5'-Phosphoribosyl-4-carboxy-5-aminoimidazole → H+ + ADP + Phosphate + SAICAR  (cytosol)
   Genes: NZ_DS362220.1_72697_73509
   MetaNetX MNXR103158

Subsystem: inosine-5'-phosphate biosynthesis I